Bacillus_subtilis_subsp__subtilis_str__168_SEED_model (cdanielmachado/carveme_paper): Glycerolipid metabolism
Organism: Bacillus subtilis
3 reactions and 9 genes.
The model file names no subsystems; reactions are grouped by the subsystem or pathway that their identifiers have in BiGG, VMH, KEGG or MetaCyc, so a group may be only a fragment of its pathway.

1. ATP:glycerol 3-phosphotransferase (rxn00615_c0), EC 2.7.1.30
   ATP + Glycerol <-> ADP + H+ + Glycerol-3-phosphate  (cytosol_0)
   Genes: glpK

2. Glycerol:NAD+ oxidoreductase (rxn00763_c0), EC 1.1.1.-, 1.1.1.1, 1.1.1.21
   NAD + Glycerol <-> NADH + H+ + D-Glyceraldehyde  (cytosol_0)
   Genes: yogA or adhA or adhB

3. D-Glyceraldehyde:NAD+ oxidoreductase (rxn01286_c0), EC 1.2.1.3
   H2O + NAD + D-Glyceraldehyde -> NADH + 2 H+ + Glycerate  (cytosol_0)
   Genes: aldY or dhaS or aldX or ywdH or vdhT